Lysine degradation in Rhodospirillum photometricum DSM 122
Subsystem of Path2Models BMID000000140490, a genome-scale metabolic model of Rhodospirillum photometricum DSM 122. It holds 7 reactions and 10 genes.
The model assigns no subsystems; reactions are grouped by the KEGG pathway of their KEGG reaction, so a group may be only a fragment of its pathway. Arrows are two-way because the pipeline did not curate directions.

- H2O + crotonoyl-CoA(4-) <-> (S)-3-hydroxybutanoyl-CoA(4-) in the intracellular. (S)-3-Hydroxybutanoyl-CoA hydro-lyase (EC 4.2.1.-, 4.2.1.116, 4.2.1.17, 4.2.1.55), encoded by RSPPHO_01357 or RSPPHO_02033. KEGG R03026.
- H(+) + NADH(2-) + acetoacetyl-CoA(4-) <-> (S)-3-hydroxybutanoyl-CoA(4-) + NAD(+) in the intracellular. (S)-3-Hydroxybutanoyl-CoA:NAD+ oxidoreductase (EC 1.1.1.157, 1.1.1.211, 1.1.1.35), encoded by RSPPHO_00646. KEGG R01975.
- CoA + acetoacetyl-CoA(4-) <-> 2 acetyl-CoA(4-) in the intracellular. Acetyl-CoA:acetyl-CoA C-acetyltransferase (EC 2.3.1.16, 2.3.1.9), encoded by RSPPHO_00160 or RSPPHO_00502 or RSPPHO_02420. KEGG R00238.
- a 2-oxocarboxylate + D-lysinium(1+) <-> a D-amino acid + 6-amino-2-oxohexanoic acid zwitterion in the intracellular. D-Lysine:2-oxocarboxylate aminotransferase (EC 2.6.1.21), encoded by RSPPHO_01216. KEGG R02851.
- 2 H(+) + 2-oxoadipate(2-) + Enzyme N6-(lipoyl)lysine <-> CO(2) + [Dihydrolipoyllysine-residue succinyltransferase] S-glutaryldihydrolipoyllysine in the intracellular. 2-Oxoadipate:lipoamde 2-oxidoreductase(decarboxylating and acceptor-succinylating) (EC 1.2.4.2), encoded by RSPPHO_01888. KEGG R01940.
- dihydrolipoylprotein + glutaryl-CoA(5-) <-> CoA + [Dihydrolipoyllysine-residue succinyltransferase] S-glutaryldihydrolipoyllysine in the intracellular. Glutaryl-CoA:dihydrolipoamide S-succinyltransferase (EC 2.3.1.61), encoded by RSPPHO_02122. KEGG R02571.
- CO(2) + crotonoyl-CoA(4-) + a reduced electron-transfer flavoprotein <-> Electron-transferring flavoprotein + glutaryl-CoA(5-) in the intracellular. Glutaryl-CoA:(acceptor) 2,3-oxidoreductase (decarboxylating) (EC 1.3.8.6, 1.3.99.7), encoded by RSPPHO_02224. KEGG R02488.

Genes: RSPPHO_01357, RSPPHO_02033, RSPPHO_00160, RSPPHO_00502, RSPPHO_02420, RSPPHO_01216, RSPPHO_01888, RSPPHO_02224, RSPPHO_02122, RSPPHO_00646